iNovo_hypo_demeth_2022 (GLBRC/iNovo), a genome-scale metabolic model of an organism or community that the file does not name: subsystems with one or two reactions
The model file names no subsystems; reactions are grouped by the subsystem or pathway that their identifiers have in BiGG, VMH, KEGG or MetaCyc, so a group may be only a fragment of its pathway.

Biomass and maintenance functions
1. ATP non-growth associated maintenance
   ATP + H2O → ADP + Orthophosphate  (cytosol)
   Genes: not_added

(aminomethyl)phosphonate degradation
1. diphosphate phosphohydrolase
   Diphosphate + H2O ⇌ 2 Orthophosphate  (cytosol)
   Genes: none (spontaneous)

Vitamin B6 metabolism
1. pyridoxine:oxygen oxidoreductase (deaminating)
   Pyridoxine + Oxygen ⇌ Pyridoxyal + Hydrogen peroxide  (cytosol)
   Genes: SARO_RS00240
2. ATP:pyridoxal 5'-phosphotransferase
   ATP + Pyridoxyal ⇌ ADP + Pyridoxal phosphate  (cytosol)
   Genes: not_added

Fatty Acid Degradation
1. acetyl-CoA:acetyl-CoA C-acetyltransferase
   2 Acetyl-CoA ⇌ CoA + Acetoacetyl-CoA  (cytosol)
   Genes: SARO_RS04040 or SARO_RS04340 or SARO_RS05335 or SARO_RS06110 or SARO_RS11610 or SARO_RS11820 or SARO_RS12600 or SARO_RS19665 or SARO_RS19705

Synthesis and degradation of ketone bodies
1. (S)-3-hydroxy-3-methylglutaryl-CoA acetoacetate-lyase (acetyl-CoA-forming)
   (S)-3-Hydroxy-3-methylglutaryl-CoA; → Acetyl-CoA + Acetoacetate  (cytosol)
   Genes: SARO_RS00880
2. succinyl-CoA:acetoacetate CoA-transferase
   Succinyl-CoA + Acetoacetate ⇌ Succinate + Acetoacetyl-CoA  (cytosol)
   Genes: SARO_RS02825 or SARO_RS02835 or SARO_RS19990 or SARO_RS19995

superpathway of chorismate metabolism
1. GTP 7,8-8,9-dihydrolase
   GTP + H2O → 7,8-Dihydroneopterin 3'-triphosphate + Formate  (cytosol)
   Genes: SARO_RS06150 or SARO_RS10090 or SARO_RS19050

Glycerolipid metabolism
1. acyl-CoA:sn-glycerol-3-phosphate 1-O-acyltransferase
   sn-Glycerol 3-phosphate + Acyl-CoA → 1-Acyl-sn-glycerol 3-phosphate + CoA  (cytosol)
   Genes: SARO_RS09010 or SARO_RS11910
2. acyl-CoA:1-acyl-sn-glycerol-3-phosphate 2-O-acyltransferase
   1-Acyl-sn-glycerol 3-phosphate + Acyl-CoA → 1,2-Diacyl-sn-glycerol 3-phosphate; + CoA  (cytosol)
   Genes: SARO_RS03485 or SARO_RS04910

Sulfur metabolism
1. adenosine 3',5'-bisphosphate,sulfite:oxidized-thioredoxin oxidoreductase (3'-phosphoadenosine-5'-phosphosulfate -forming)
   Thioredoxin + 3'-Phosphoadenylyl sulfate → Thioredoxin disulfide + Sulfite + Adenosine 3',5'-bisphosphate;  (cytosol)
   Genes: SARO_RS12905
2. hydrogen-sulfide:NADP+ oxidoreductase
   Sulfite + 3 NADPH + 3 H+ → Hydrogen sulfide + 3 NADP+ + 3 H2O  (cytosol)
   Genes: SARO_RS12895

beta-alanine biosynthesis II
1. Propanoate:CoA ligase (AMP-forming)
   ATP + Propanoate + CoA ⇌ Adenosine 5'-monophosphate + Diphosphate + Propanoyl-CoA  (cytosol)
   Genes: SARO_RS13225 or SARO_RS13240

Toluene degradation
1. 4-hydroxybenzaldehyde NAD+ oxidoreductase
   4-hydroxybenzaldehyde + NAD+ + H2O → 4-Hydroxybenzoic acid + NADH + H+  (cytosol)
   Genes: not_added

beta-Alanine metabolism
1. (R)-Pantoate:beta-alanine ligase (AMP-forming)
   ATP + Pantoate + Alanine → Adenosine 5'-monophosphate + Diphosphate + Pantothenate  (cytosol)
   Genes: SARO_RS16855

D-Glutamine and D-glutamate metabolism
1. UDP-N-acetylmuramate:L-alanine ligase (ADP-forming)
   ATP + UDP-N-acetylmuramate + Alanine → ADP + Orthophosphate + UDP-N-acetylmuramoyl-L-alanine  (cytosol)
   Genes: SARO_RS05655 or SARO_RS07145
2. UDP-N-acetylmuramoyl-L-alanine:D-glutamate ligase(ADP-forming)
   ATP + UDP-N-acetylmuramoyl-L-alanine + D-Glutamate → ADP + Orthophosphate + UDP-N-acetylmuramoyl-L-alanyl-D-glutamate  (cytosol)
   Genes: SARO_RS05640

superpathway of branched chain amino acid biosynthesis
1. (R)-2,3-dihydroxy-3-methylbutanoate:NADP+ oxidoreductase (isomerizing)
   (S)-2-Acetolactate + NADPH + H+ → (R)-2,3-Dihydroxy-3-methylbutanoate + NADP+  (cytosol)
   Genes: SARO_RS11385

Polycyclic aromatic hydrocarbon degradation
1. carotenoid beta-end group lyase2
   Lycopene → gamma-Carotene  (cytosol)
   Genes: SARO_RS09095

Fluorobenzoate degradation
1. ATP:N-acetyl-D-glucosamine 1-phosphotransferase
   N-acetyl-d-glucosamine + ATP → N-acetyl-alpha-d-glucosamine 1-phosphate + ADP  (cytosol)
   Genes: SARO_RS10055

Nitrogen metabolism
1. carbonate hydro-lyase (carbon-dioxide-forming)
   CO2 + H2O → Bicarbonate + H+  (cytosol)
   Genes: SARO_RS09625 or SARO_RS13195